AGORA2 Bacteroides vulgatus ATCC 8482: Reactions with no subsystem
Organism: Bacteroides vulgatus ATCC 8482
10 reactions and 1 gene.

1. ATP synthase (four protons for one ATP), periplasmatic
   ADP [cytosol] + 4 H+ [periplasm] + phosphate [cytosol] -> ATP [cytosol] + H2O [cytosol] + 3 H+ [cytosol]

2. cytochrome oxidase bd (ubiquinol-8: 2 protons), periplasmatic
   2 H+ [cytosol] + 0.5 O2 [cytosol] + Ubiquinol-8 [cytosol] -> H2O [cytosol] + 2 H+ [periplasm] + Ubiquinone-8 [cytosol]

3. hydrogen:ferredoxin oxidoreductase, EC 1.12.7.2
   Reduced ferredoxin -> Oxidized ferredoxin + Hydrogen  (cytosol)

4. hydrogenase (ubiquinone-8: 2 protons), periplasmatic
   Hydrogen [cytosol] + 2 H+ [cytosol] + Ubiquinone-8 [cytosol] -> 2 H+ [periplasm] + Ubiquinol-8 [cytosol]

5. NADH dehydrogenase (ubiquinone-8 ), EC 1.6.5.3
   H+ + NADH + Ubiquinone-8 -> NAD+ + Ubiquinol-8  (cytosol)
   Genes: 435590.12.peg.2583

6. NADH dehydrogenase (ubiquinone-8 & 3.5 protons), periplasmatic
   4.5 H+ [cytosol] + NADH [cytosol] + Ubiquinone-8 [cytosol] -> 3.5 H+ [periplasm] + NAD+ [cytosol] + Ubiquinol-8 [cytosol]

7. NADH dehydrogenase (demethylmenaquinone-8 & 0 protons), EC 1.6.5.3
   2-Demethylmenaquinone 8 + H+ + NADH -> 2-Demethylmenaquinol 8 + NAD+  (cytosol)
   Genes: 435590.12.peg.2583

8. cytochrome oxidase bd (menaquinol-8: 2 protons), periplasmatic
   2 H+ [cytosol] + Menaquinol 8 [cytosol] + 0.5 O2 [cytosol] -> H2O [cytosol] + 2 H+ [periplasm] + Menaquinone 8 [cytosol]

9. NADH dehydrogenase (menaquinone-8 & 0 protons), EC 1.6.5.3
   H+ + Menaquinone 8 + NADH -> Menaquinol 8 + NAD+  (cytosol)
   Genes: 435590.12.peg.2583

10. biomass345
   0.0030965 10-Formyltetrahydrofolate + 0.0030965 2-Demethylmenaquinone 8 + 0.0030965 5-Methyltetrahydrofolate + 0.0030965 acyl carrier protein + 0.025011 Peptidoglycan polymer (n subunits) + 0.0030965 Adenosylcobalamin + 0.42793 L-alanine + 0.0030965 S-Adenosyl-L-methionine + 0.2467 L-arginine + 0.20083 L-asparagine + 0.20083 L-aspartate + 40.1102 ATP + 0.0030965 calcium(2+) + 0.0030965 Chloride + 0.010648 cardiolipin (tetraoctadecanoyl, n-C18:0) + 0.010648 cardiolipin (14-methyl-hexadecanoyl, anteiso-C17) + 0.010648 cardiolipin (15-methyl-hexadecanoyl, iso-C17) + 0.0030965 CoA + 0.0030965 Co2+ + 0.025011 core oligosaccharide lipid A + 0.084104 CTP + 0.0030965 Cu2+ + 0.076146 L-cysteine + 0.016021 dATP + 0.016021 dCTP + 0.016021 dGTP + DNA replication + 0.02504 dTDP-L-rhamnose + 0.016021 dTTP + 0.0030965 FAD + 0.0030965 Fe2+ + 0.0030965 Fe3+ + 0.21909 L-glutamine + 0.21909 L-glutamate + 0.50987 Glycine + 0.0030965 Reduced glutathione + 0.13541 GTP + 35.5403 H2O + 0.079264 L-histidine + 0.2418 L-isoleucine + 0.0030965 potassium + 0.02504 KDO(2)-lipid IV(A) with laurate + 0.37539 L-leucine + 0.28544 L-lysine + 0.1278 L-methionine + 0.0030965 magnesium + 0.0030965 Mn2+ + 0.0030965 Menaquinone 8 + 0.0030965 NAD+ + 0.0030965 NADP+ + 0.010648 phosphatidylethanolamine (dioctadecanoyl, n-C18:0) + 0.010648 Phosphatidylethanolamine (14-methyl-hexadecanoyl, anteiso-C17) + 0.010648 Phosphatidylethanolamine (15-methyl-hexadecanoyl, iso-C17) + 0.010648 Phosphatidylglycerol (dioctadecanoyl, n-C18:0) + 0.010648 Phosphatidylglycerol (14-methyl-hexadecanoyl, anteiso-C17) + 0.010648 Phosphatidylglycerol (15-methyl-hexadecanoyl, iso-C17) + 0.15452 L-phenylalanine + 0.0030965 Protoheme + 0.18435 L-proline + Protein biosynthesis + 0.0030965 Putrescine + 0.0030965 Pyridoxal 5-phosphate + 0.0030965 Ubiquinone-8 + 0.0030965 Riboflavin + RNA transcription + 0.17946 L-serine + 0.0030965 Siroheme + 0.0030965 sulfate + 0.0030965 Spermidine + 0.0030965 5,6,7,8-Tetrahydrofolate + 0.0030965 Thiamine diphosphate + 0.21107 L-threonine + 0.047202 L-tryptophan + 0.12068 L-tyrosine + 0.025011 Undecaprenyl diphosphate + 0.090832 UTP + 0.35223 L-valine + 0.0030965 Zinc -> 0.025011 Peptidoglycan polymer (n-1 subunits) + 40 ADP + 0.0030965 apoprotein + Produced biomass + 0.0030965 Cobinamide + 0.0030965 5,6-Dimethylbenzimidazole + 40 H+ + 39.9969 phosphate + 0.4846 Diphosphate  (cytosol)